Cardiolipin Biosynthesis CL(20:3(11Z,14Z,17Z)/20:2(11Z,14Z)/14:0/18:4(6Z,9Z,12Z,15Z)) (SMP0329781)

Organism: Mus musculus
Category: Metabolite Pathway / Metabolic

Description
Cardiolipin (CL) is an important component of the inner mitochondrial membrane where it constitutes about 20% of the total lipid composition. It is essential for the optimal function of numerous enzymes that are involved in mitochondrial energy metabolism (Wikipedia). Cardiolipin biosynthesis occurs mainly in the mitochondria, but there also exists an alternative synthesis route for CDP-diacylglycerol that takes place in the endoplasmic reticulum. This second route may supplement this pathway. All membrane-localized enzymes are coloured dark green in the image. First, dihydroxyacetone phosphate (or glycerone phosphate) from glycolysis is used by the cytosolic enzyme glycerol-3-phosphate dehydrogenase [NAD(+)] to synthesize sn-glycerol 3-phosphate. Second, the mitochondrial outer membrane enzyme glycerol-3-phosphate acyltransferase esterifies an acyl-group to the sn-1 position of sn-glycerol 3-phosphate to form 1-acyl-sn-glycerol 3-phosphate (lysophosphatidic acid or LPA). Third, the enzyme 1-acyl-sn-glycerol-3-phosphate acyltransferase converts LPA into phosphatidic acid (PA or 1,2-diacyl-sn-glycerol 3-phosphate) by esterifying an acyl-group to the sn-2 position of the glycerol backbone. PA is then transferred to the inner mitochondrial membrane to continue cardiolipin synthesis. Fourth, magnesium-dependent phosphatidate cytidylyltransferase catalyzes the conversion of PA into CDP-diacylglycerol. Fifth, CDP-diacylglycerol--glycerol-3-phosphate 3-phosphatidyltransferase synthesizes phosphatidylglycerophosphate (PGP). Sixth, phosphatidylglycerophosphatase and protein-tyrosine phosphatase dephosphorylates PGP to form phosphatidylglycerol (PG). Last, cardiolipin synthase catalyzes the synthesis of cardiolipin by transferring a phosphatidyl group from a second CDP-diacylglycerol to PG. It requires a divalent metal cation cofactor.

References
PMID 3027100, PMID 3755721, PMID 3015943, PMID 1721057, PMID 16682971, PMID 16141072